# De Novo Triacylglycerol Biosynthesis TG(14:1(9Z)/20:0/22:6(4Z,7Z,10Z,13Z,16Z,19Z)) (SMP0073354, PW074370)

Organism: Bos taurus
Category: Metabolic

## Description
A triglyceride (TG, triacylglycerol, TAG, or triacylglyceride) is an ester derived from glycerol and three fatty acids. Triglycerides are the main constituents of body fat in humans and other animals, as well as vegetable fat. They are also present in the blood to enable the bidirectional transference of adipose fat and blood glucose from the liver, and are a major component of human skin oils (Wikipedia). De novo biosynthesis of triglycerides is also known as the phosphatidic acid pathway, and it is mainly associated with the liver and adipose tissue. All membrane-localized enzymes are coloured dark green in the image. First, dihydroxyacetone phosphate (or glycerone phosphate) from glycolysis is used by the cytosolic enzyme glycerol-3-phosphate dehydrogenase [NAD(+)] to synthesize sn-glycerol 3-phosphate. Second, the mitochondrial outer membrane enzyme glycerol-3-phosphate acyltransferase esterifies an acyl-group to the sn-1 position of sn-glycerol 3-phosphate to form 1-acyl-sn-glycerol 3-phosphate (lysophosphatidic acid or LPA). The next three steps are localized to the endoplasmic reticulum membrane. The enzyme 1-acyl-sn-glycerol-3-phosphate acyltransferase converts LPA into phosphatidic acid (1,2-diacyl-sn-glycerol 3-phosphate) by esterifying an acyl-group to the sn-2 position of the glycerol backbone. Next, magnesium-dependent phosphatidate phosphatase catalyzes the conversion of phosphatidic acid into diacylglycerol. Last, the enzyme diacylglycerol O-acyltransferase synthesizes triacylglycerol from diacylglycerol and a fatty acyl-CoA.

## Reactions and transport
1. NADH + Dihydroxyacetone phosphate + Hydrogen Ion => NAD + Glycerol 3-phosphate; catalysed by Glycerol-3-phosphate dehydrogenase [NAD(+)], cytoplasmic (GPD1)
2. Myristoleoyl-CoA + Glycerol 3-phosphate => Coenzyme A + LPA(14:1(9Z)/0:0); catalysed by Dihydroxyacetone phosphate acyltransferase (GNPAT)
3. Transport: LPA(14:1(9Z)/0:0) [Mitochondrial Outer Membrane] => LPA(14:1(9Z)/0:0) [Endoplasmic Reticulum Membrane]
4. Eicosanoyl-CoA + LPA(14:1(9Z)/0:0) => Coenzyme A + PA(14:1(9Z)/20:0); catalysed by 1-acyl-sn-glycerol-3-phosphate acyltransferase alpha (AGPAT1)
5. PA(14:1(9Z)/20:0) + Water => DG(14:1(9Z)/20:0/0:0) + Phosphate; catalysed by Lipin 1 (LPIN1)
6. Docosahexaenoyl-CoA + DG(14:1(9Z)/20:0/0:0) => Coenzyme A + TG(14:1(9Z)/20:0/22:6(4Z,7Z,10Z,13Z,16Z,19Z)); catalysed by Diacylglycerol O-acyltransferase 1 (DGAT1)

## Linked pathways
Glycolysis via Dihydroxyacetone phosphate

## Proteins
Glycerol-3-phosphate dehydrogenase [NAD(+)], cytoplasmic (GPD1, Q5EA88); Dihydroxyacetone phosphate acyltransferase (GNPAT, A4IF87); Lipin 1 (LPIN1, E1BPE8); Diacylglycerol O-acyltransferase 1 (DGAT1, Q8MK44); 1-acyl-sn-glycerol-3-phosphate acyltransferase alpha (AGPAT1, Q95JH2)

## Metabolites
Coenzyme A; DG(14:1(9Z)/20:0/0:0); Dihydroxyacetone phosphate; Docosahexaenoyl-CoA; Eicosanoyl-CoA; Glycerol 3-phosphate; Hydrogen Ion; LPA(14:1(9Z)/0:0); Myristoleoyl-CoA; NAD; NADH; PA(14:1(9Z)/20:0); Phosphate; TG(14:1(9Z)/20:0/22:6(4Z,7Z,10Z,13Z,16Z,19Z)); Water